AGORA2 Streptococcus mutans U2A: Nucleotide interconversion
Organism: Streptococcus mutans U2A
56 reactions and 46 genes.

- AMP + ATP ⇌ 2 ADP in the cytosol. Adenylate Kinase (EC 2.7.4.3), encoded by 857116.3.306_17.peg.
- AMP + dTTP ⇌ ADP + dTDP in the cytosol. adenylate kinase (dTTP), encoded by 857116.3.306_17.peg.
- AMP + GTP ⇌ ADP + GDP in the cytosol. Adentylate Kinase (GTP) (EC 2.7.4.10, 2.7.4.4), encoded by 857116.3.306_17.peg.
- ATP → 3,5-cyclic AMP(1-) + Diphosphate in the cytosol. Adenylate Cyclase (EC 4.6.1.1), encoded by (WP_002266008.1 or SMU86_RS02360) or (SMU86_RS02360 or WP_002266008.1).
- ADPribose + H2O → AMP + 2 H+ + alpha-D-Ribose 5-phosphate in the cytosol. ADPribose Diphosphatase (EC 3.6.1.13), encoded by WP_002263556.1 or SMU86_RS07565 or SMU86_RS03010.
- L-aspartate + GTP + IMP → N6-(1,2-Dicarboxyethyl)-AMP + GDP + 2 H+ + phosphate in the cytosol. Adenylosuccinate Synthase (EC 6.3.4.4), encoded by 857116.3.1944.peg.
- H2O + adenosine 3,5-bismonophosphate(4-) → AMP + phosphate in the cytosol. 3, 5-Bisphosphate Nucleotidase (EC 3.1.3.7, 3.1.3.97), no gene assigned.
- ATP + Ammonium + UTP → ADP + CTP + 2 H+ + phosphate in the cytosol. CTP Synthase (NH3) (EC 6.3.4.2), encoded by SMU86_RS07230 or (WP_002264885.1 or SMU86_RS08195).
- AMP + CTP ⇌ ADP + CDP in the cytosol. adenylate kinase (CTP), encoded by 857116.3.306_17.peg.
- ATP + CMP ⇌ ADP + CDP in the cytosol. Cytidylate Kinase (CMP) (EC 2.7.4.14, 2.7.4.25), encoded by WP_032498278.1 or SMU86_RS08900.
- CDP + Reduced thioredoxin → dCDP + H2O + Oxidized thioredoxin in the cytosol. Ribonucleoside-Diphosphate Reductase (CDP) (EC 1.17.4.1), encoded by SMU86_RS01875 and SMU86_RS02805 and SMU86_RS01880.
- AMP + dCTP ⇌ ADP + dCDP in the cytosol. adenylate kinase (dCTP), encoded by 857116.3.306_17.peg.
- ATP + dCMP ⇌ ADP + dCDP in the cytosol. Cytidylate Kinase (dCMP) (EC 2.7.4.13, 2.7.4.14, 2.7.4.25), encoded by SMU86_RS08900 or WP_032498278.1.
- CTP + Reduced thioredoxin → dCTP + H2O + Oxidized thioredoxin in the cytosol. ribonucleoside-triphosphate reductase (CTP) (EC 1.17.4.2), encoded by SMU86_RS02480.
- ATP + Cytidine → ADP + CMP + H+ in the cytosol. ATPcytidine 5-Phosphotransferase (EC 2.7.1.213, 2.7.1.48), encoded by SMU86_RS06105 or udk [WP_002276314.1].
- Cytidine + GTP → CMP + GDP + H+ in the cytosol. cytidine kinase (GTP) (EC 2.7.1.213, 2.7.1.48), encoded by SMU86_RS06105 or udk [WP_002276314.1].
- Cytidine + ITP(3-) → CMP + H+ + IDP(3-) in the cytosol. ITPcytidine 5-phosphotransferase (EC 2.7.4.14), encoded by WP_032498278.1 or SMU86_RS08900.
- Cytidine + UTP → CMP + H+ + UDP in the cytosol. UTPcytidine 5-phosphotransferase (EC 2.7.1.48), encoded by SMU86_RS06105 or udk [WP_002276314.1].
- ATP + dGMP ⇌ ADP + dGDP in the cytosol. Deoxyguanylate Kinase (dGMP:ATP) (EC 2.7.4.12, 2.7.4.13, 2.7.4.8), encoded by (gmk [WP_002263045.1] or SMU86_RS05935) or (SMU86_RS05935 or gmk [WP_002263045.1]).
- AMP + dGTP ⇌ ADP + dGDP in the cytosol. adenylate kinase (dGTP), encoded by 857116.3.306_17.peg.
- ATP + Deoxyuridine → ADP + dUMP + H+ in the cytosol. Deoxyuridine Kinase (ATP:Deoxyuridine) (EC 2.7.1.145, 2.7.1.21), encoded by WP_002270007.1 or SMU86_RS09580.
- dUMP + 5,10-Methylenetetrahydrofolate → 7,8-Dihydrofolate + dTMP in the cytosol. Thymidylate Synthase (EC 2.1.1.45), encoded by 857116.3.1081_20.peg.
- ATP + dTMP → ADP + dTDP in the cytosol. DTMP Kinase (EC 2.7.4.12, 2.7.4.13, 2.7.4.9), encoded by WP_002262681.1 or SMU86_RS03145.
- ATP + dUMP ⇌ ADP + dUDP in the cytosol. ATP:dUMP Phosphotransferase (EC 3.2.1.18), encoded by gmk [WP_002263045.1] or SMU86_RS05935.
- AMP + dUTP ⇌ ADP + dUDP in the cytosol. adenylate kinase (dUTP), encoded by 857116.3.306_17.peg.
- Deoxyuridine + phosphate ⇌ 2-Deoxy-D-ribose 1-phosphate + uracil in the cytosol. Deoxyuridine Phosphorylase (EC 2.4.2.1, 2.4.2.2, 2.4.2.3, 2.4.2.4), encoded by (SMU86_RS00400 or SMU86_RS00410) or (SMU86_RS09750 or WP_002298918.1) or (WP_002300038.1 or WP_002268687.1 or WP_019315325.1).
- H2O + IMP + NAD+ → H+ + NADH + Xanthosine 5-phosphate in the cytosol. IMP Dehydrogenase (EC 1.1.1.205), encoded by 857116.3.100_19.peg.
- ATP + L-glutamine + H2O + Xanthosine 5-phosphate → AMP + L-glutamate + GMP + 2 H+ + Diphosphate in the cytosol. GMP Synthase (EC 6.3.5.2), encoded by 857116.3.877_17.peg.
- ATP + GMP ⇌ ADP + GDP in the cytosol. Guanylate Kinase (GMP:ATP) (EC 2.7.4.8), encoded by (SMU86_RS05935 or gmk [WP_002263045.1]) or (SMU86_RS05935 or gmk [WP_002263045.1]).
- dATP + GMP ⇌ dADP + GDP in the cytosol. guanylate kinase (GMPdATP) (EC 2.7.4.8), encoded by gmk [WP_002263045.1] or SMU86_RS05935.
- AMP + dATP ⇌ ADP + dADP in the cytosol. adenylate kinase (dATP), encoded by 857116.3.306_17.peg.
- ATP + dAMP(2-) ⇌ ADP + dADP in the cytosol. ATP:AMP Phosphotransferase Ec:2.7.4.11, encoded by SMU86_RS08465 or WP_002299056.1.
- GMP + H2O → Guanosine + phosphate in the cytosol. 5-Nucleotidase (GMP) (EC 3.1.3.5), encoded by SMU86_RS01035.
- Guanosine + H2O + H+ ⇌ Ammonium + xanthosine in the cytosol. Guanosine Aminohydrolase (EC 3.5.4.15), encoded by SMU86_RS03455 or WP_002284309.1.
- phosphate + xanthosine ⇌ alpha-D-Ribose 1-phosphate + Xanthine in the cytosol. Purine-Nucleoside Phosphorylase (Xanthosine) (EC 2.4.2.-, 2.4.2.1), encoded by (SMU86_RS00410 or SMU86_RS00400) or (WP_002268687.1 or WP_019315325.1 or WP_002300038.1).
- Adenosine + phosphate ⇌ Adenine + alpha-D-Ribose 1-phosphate in the cytosol. Purine-Nucleoside Phosphorylase (Adenosine) (EC 2.4.2.1), encoded by (SMU86_RS00410 or SMU86_RS00400) or (WP_002268687.1 or WP_019315325.1 or WP_002300038.1).
- H2O + Xanthosine 5-phosphate → phosphate + xanthosine in the cytosol. 5-Nucleotidase (XMP) (EC 3.1.3.5), encoded by SMU86_RS01035.
- H2O + Inosine → Hypoxanthine + D-ribose in the cytosol. Inosine hydrolase (EC 3.2.2.8), encoded by WP_002299809.1.
- H2O + Hypoxanthine + NAD+ → H+ + NADH + Xanthine in the cytosol. hypoxanthine dehydrogenase (EC 1.17.1.4), encoded by SMU86_RS02510.
- ATP + Nucleoside phosphate ⇌ ADP + Nucleoside diphosphate in the cytosol. ATP:nucleoside-phosphate phosphotransferase, encoded by SMU86_RS05935 or gmk [WP_002263045.1].
- dAMP(2-) + H2O → 2-deoxyadenosine + phosphate in the cytosol. 5-Nucleotidase (dAMP) (EC 3.1.3.5, 3.1.3.89), encoded by SMU86_RS01035.
- 2-deoxyadenosine + H2O + H+ → Deoxyinosine + Ammonium in the cytosol. Deoxyadenosine Deaminase (EC 3.5.4.4), encoded by SMU86_RS01110 or WP_002267283.1.
- AMP + H2O → Adenosine + phosphate in the cytosol. 5-Nucleotidase (AMP) (EC 3.1.3.5), encoded by SMU86_RS01035.
- Adenosine + ATP → ADP + AMP + H+ in the cytosol. Adenosine Kinase (EC 2.7.1.20, 2.7.1.74), encoded by WP_002310474.1 or SMU86_RS02680.
- dGMP + H2O → Deoxyguanosine + phosphate in the cytosol. 5-Nucleotidase (dGMP) (EC 3.1.3.5, 3.1.3.89), encoded by SMU86_RS01035.
- ADP + Reduced thioredoxin → dADP + H2O + Oxidized thioredoxin in the cytosol. Ribonucleoside-Diphosphate Reductase (ADP) (EC 1.17.4.1), encoded by SMU86_RS01875 and SMU86_RS02805 and SMU86_RS01880.
- GDP + Reduced thioredoxin → dGDP + H2O + Oxidized thioredoxin in the cytosol. Ribonucleoside-Diphosphate Reductase (GDP) (EC 1.17.4.1), encoded by SMU86_RS01880 and SMU86_RS01875 and SMU86_RS02805.
- Reduced thioredoxin + UDP → dUDP + H2O + Oxidized thioredoxin in the cytosol. Ribonucleoside-Diphosphate Reductase (UDP) (EC 1.17.4.1), encoded by SMU86_RS01880 and SMU86_RS02805 and SMU86_RS01875.
- ATP + Reduced thioredoxin → dATP + H2O + Oxidized thioredoxin in the cytosol. ribonucleoside-triphosphate reductase (ATP) (EC 1.17.4.2), encoded by SMU86_RS02480.
- GTP + Reduced thioredoxin → dGTP + H2O + Oxidized thioredoxin in the cytosol. ribonucleoside-triphosphate reductase (GTP) (EC 1.17.4.2), encoded by SMU86_RS02480.
- dGTP + H2O → Deoxyguanosine + triphosphate(5-) in the cytosol. Nucleoside triphosphate tripolyhydrolase (EC 3.1.5.1), encoded by SMU86_RS08790.
- AMP + triphosphate(5-) ⇌ ADP + Diphosphate in the cytosol. adenylate kinase (Inorganic triphosphate) (EC 2.7.4.3), encoded by WP_002299056.1 or SMU86_RS08465.
- Reduced thioredoxin + UTP → dUTP + H2O + Oxidized thioredoxin in the cytosol. ribonucleoside-triphosphate reductase (UTP) (EC 1.17.4.2), encoded by SMU86_RS02480.
- ATP + Thymidine → ADP + dTMP + H+ in the cytosol. Thymidine Kinase (ATP:Thymidine) (EC 2.7.1.145, 2.7.1.21), encoded by SMU86_RS09580 or WP_002270007.1.
- ATP + UMP ⇌ ADP + UDP in the cytosol. UMP Kinase (EC 2.7.4.14, 2.7.4.22, 2.7.4.4), encoded by (WP_002299056.1 or SMU86_RS08465) or (SMU86_RS05935 or gmk [WP_002263045.1]).
- AMP + UTP ⇌ ADP + UDP in the cytosol. Uridine triphosphate:AMP phosphotransferase (EC 2.7.4.10), encoded by 857116.3.306_17.peg.